GCF_001423055 (apachecolab/GEM-Generation-Pipeline): Transport
Organism: an organism or community that the file does not name
153 reactions and 161 genes.
The model file names no subsystems; reactions are grouped by the subsystem or pathway that their identifiers have in BiGG, VMH, KEGG or MetaCyc, so a group may be only a fragment of its pathway.

- 2-Phosphoglycolate [extracellular space] + H+ [extracellular space] ⇌ 2-Phosphoglycolate [cytosol] + H+ [cytosol]. 2 Phosphoglycolate transport inout via proton symport, no gene assigned.
- 3 AMP [extracellular space] + H+ [extracellular space] → 3 AMP [cytosol] + H+ [cytosol]. 3  AMP transport inout via proton symport, no gene assigned.
- 3 CMP [extracellular space] + H+ [extracellular space] → 3 CMP [cytosol] + H+ [cytosol]. 3  CMP transport in via proton symport, no gene assigned.
- 3 UMP [extracellular space] + H+ [extracellular space] → 3 UMP [cytosol] + H+ [cytosol]. 3  UMP transport in via proton symport, no gene assigned.
- N-Acetyl-D-glucosamine [extracellular space] + Phosphoenolpyruvate [cytosol] → N-Acetyl-D-glucosamine 6-phosphate [cytosol] + Pyruvate [cytosol]. N-Acetyl-D-glucosamine transport via PEP:Pyr PTS, encoded by WP_055787137.1 or (WP_055787137.1 and WP_055788953.1).
- D-Galactose [extracellular space] + Phosphoenolpyruvate [cytosol] ⇌ D-Galactose 6-phosphate [cytosol] + Pyruvate [cytosol]. Galactose transport via PTS, no gene assigned.
- Lactose [extracellular space] + Phosphoenolpyruvate [cytosol] ⇌ Lactose-6-phosphate [cytosol] + Pyruvate [cytosol]. Lactose transport via PEP:Pyr PTS, no gene assigned.
- Adenosine [extracellular space] + H+ [extracellular space] → Adenosine [cytosol] + H+ [cytosol]. Adenosine transport in via proton symport, encoded by WP_055785875.1.
- L-Alanine [extracellular space] + ATP [cytosol] + H2O [cytosol] → ADP [cytosol] + L-Alanine [cytosol] + H+ [cytosol] + Phosphate [cytosol]. L-alanine transport via ABC system, encoded by WP_055793280.1 or WP_230674052.1.
- Arbutin [extracellular space] + Phosphoenolpyruvate [cytosol] → Arbutin 6-phosphate [cytosol] + Pyruvate [cytosol]. Arbutin transport via PEPPyr PTS, encoded by WP_055787137.1 and WP_055788953.1.
- L-Arabinose [extracellular space] + ATP [cytosol] + H2O [cytosol] → ADP [cytosol] + L-Arabinose [cytosol] + H+ [cytosol] + Phosphate [cytosol]. L-arabinose transport via ABC system (EC 3.6.3.17), encoded by WP_082480941.1 or (WP_055794060.1 and WP_082481635.1 and WP_235577238.1).
- L-Arabinose [extracellular space] + H+ [extracellular space] → L-Arabinose [cytosol] + H+ [cytosol]. L-arabinose transport via proton symport, encoded by WP_055789508.1 or WP_082481167.1.
- L-Ascorbate [extracellular space] + Phosphoenolpyruvate [cytosol] → L-ascorbate-6-phosphate [cytosol] + Pyruvate [cytosol]. L-ascorbate transport via PEP:Pyr PTS, encoded by WP_055788046.1.
- L-Aspartate [extracellular space] + ATP [cytosol] + H2O [cytosol] → ADP [cytosol] + L-Aspartate [cytosol] + H+ [cytosol] + Phosphate [cytosol]. L-aspartate transport via ABC system (EC 3.6.3.21), encoded by WP_055790823.1 or WP_055793280.1 or WP_230674052.1.
- ATP [cytosol] + Biotin [extracellular space] + H2O [cytosol] → ADP [cytosol] + Biotin [cytosol] + H+ [cytosol] + Phosphate [cytosol]. Biotin ABC transporter, encoded by WP_055792470.1.
- ATP [cytosol] + Butanesulfonate [extracellular space] + H2O [cytosol] → ADP [cytosol] + Butanesulfonate [cytosol] + H+ [cytosol] + Phosphate [cytosol]. Butanesulfonate transport via ABC system, encoded by WP_082481620.1 and WP_235577276.1.
- ATP [cytosol] + Cadmium [cytosol] + H2O [cytosol] → ADP [cytosol] + Cadmium [extracellular space] + H+ [cytosol] + Phosphate [cytosol]. Cadmium transport out via ABC system (EC 3.6.3.3, 3.6.3.46), encoded by WP_055791578.1.
- ATP [cytosol] + Cellobiose [extracellular space] + H2O [cytosol] → ADP [cytosol] + Cellobiose [cytosol] + H+ [cytosol] + Phosphate [cytosol]. Cellobiose transport via ATP transporter, encoded by WP_055786914.1 or (WP_055786911.1 and WP_055786914.1 and WP_055786918.1).
- ATP [cytosol] + Chsterol c [extracellular space] + H2O [cytosol] → ADP [cytosol] + Chsterol c [cytosol] + H+ [cytosol] + Phosphate [cytosol]. MNXR1163, no gene assigned.
- Calcium [extracellular space] + Citrate [extracellular space] + H+ [extracellular space] → Calcium [cytosol] + Citrate [cytosol] + H+ [cytosol]. Citrate transport in via Ca complex, encoded by WP_082480969.1.
- ATP [cytosol] + L-Carnitine [extracellular space] + H2O [cytosol] → ADP [cytosol] + L-Carnitine [cytosol] + H+ [cytosol] + Phosphate [cytosol]. L-carnitine transport via ABC system, encoded by WP_055792956.1 and WP_055792959.1 and WP_055792961.1 and WP_055793228.1.
- Cytosine [extracellular space] + H+ [extracellular space] → Cytosine [cytosol] + H+ [cytosol]. Cytosine transport in via proton symport, encoded by WP_055785875.1 or WP_055787856.1.
- ATP [cytosol] + L-Cysteine [extracellular space] + H2O [cytosol] → ADP [cytosol] + L-Cysteine [cytosol] + H+ [cytosol] + Phosphate [cytosol]. L-cysteine transport via ABC system (EC 3.6.3.21), encoded by WP_055793280.1 or WP_230674052.1.
- Dextrin [extracellular space] + H+ [extracellular space] → Dextrin [cytosol] + H+ [cytosol]. Dextrin transport in via proton symport, no gene assigned.
- ATP [cytosol] + Cys Gly [extracellular space] + H2O [cytosol] → ADP [cytosol] + Cys Gly [cytosol] + H+ [cytosol] + Phosphate [cytosol]. Dipeptide transport via ABC system  cgly, encoded by WP_055786729.1 and WP_055786921.1 and WP_055788491.1.
- ATP [cytosol] + Ethanesulfonate [extracellular space] + H2O [cytosol] → ADP [cytosol] + Ethanesulfonate [cytosol] + H+ [cytosol] + Phosphate [cytosol]. Ethanesulfonate transport via ABC system, encoded by WP_082481620.1 and WP_235577276.1.
- ATP [cytosol] + Fe2+ [extracellular space] + H2O [cytosol] → ADP [cytosol] + Fe2+ [cytosol] + H+ [cytosol] + Phosphate [cytosol]. Iron (II) transport via ABC system, encoded by WP_055789170.1 or WP_055789172.1 or WP_055794759.1.
- ATP [cytosol] + Iron (Fe3+) [extracellular space] + H2O [cytosol] → ADP [cytosol] + Iron (Fe3+) [cytosol] + H+ [cytosol] + Phosphate [cytosol]. Iron (III) transport via ABC system (EC 3.6.3.30), encoded by WP_055785974.1.
- Iron (Fe3+) [extracellular space] ⇌ Iron (Fe3+) [cytosol]. Ferric iron uptake, plasma membrane, encoded by (WP_055788507.1 and WP_055788510.1) or (WP_055788507.1 and WP_055788510.1 and WP_055788513.1).
- ATP [cytosol] + 2 Citrate [extracellular space] + Iron (Fe3+) [extracellular space] + H2O [cytosol] → ADP [cytosol] + 2 Citrate [cytosol] + Iron (Fe3+) [cytosol] + H+ [cytosol] + Phosphate [cytosol]. Iron  III  dicitrate transport via ABC system, encoded by WP_055791353.1 and WP_235577264.1.
- D-Fructose [extracellular space] + Phosphoenolpyruvate [cytosol] → D-Fructose 1-phosphate [cytosol] + Pyruvate [cytosol]. D-fructose transport via PEP:Pyr PTS, encoded by WP_055787137.1 or WP_055787979.1 or WP_082481017.1 or (WP_055787137.1 and WP_055788953.1) or (WP_055787137.1 and WP_082481017.1) or (WP_055787137.1 and WP_055788953.1 and WP_082481017.1).
- D-Fructose [periplasm] + H+ [periplasm] → D-Fructose [cytosol] + H+ [cytosol]. D-fructose transport in via proton symport (periplasm), encoded by WP_055792557.1.
- Fumarate [extracellular space] + H+ [extracellular space] → Fumarate [cytosol] + H+ [cytosol]. Fumarate reversible transport via symport, encoded by WP_055786604.1.
- D-Galactonate [extracellular space] + H+ [extracellular space] → D-Galactonate [cytosol] + H+ [cytosol]. D-galactonate transport via proton symport, reversible, encoded by WP_055792294.1.
- ATP [cytosol] + Galactomannan(n=4 repeat units mannose, alpha-1,4 man) [extracellular space] + H2O [cytosol] → ADP [cytosol] + Galactomannan(n=4 repeat units mannose, alpha-1,4 man) [cytosol] + H+ [cytosol] + Phosphate [cytosol]. Galactomannan transport via ABC system, encoded by WP_055786921.1 and WP_055788494.1 and WP_082481491.1.
- ATP [cytosol] + Galactomannan(n=6 repeat units mannose, alpha-1,4 man) [extracellular space] + H2O [cytosol] → ADP [cytosol] + Galactomannan(n=6 repeat units mannose, alpha-1,4 man) [cytosol] + H+ [cytosol] + Phosphate [cytosol]. Galactomannan transport via ABC system, encoded by WP_055786921.1 and WP_055788494.1 and WP_082481491.1.
- Galactitol [extracellular space] + Phosphoenolpyruvate [cytosol] → Galactitol 1-phosphate [cytosol] + Pyruvate [cytosol]. Galactitol transport via PEP:Pyr PTS, encoded by WP_055787137.1.
- D-Galacturonate [extracellular space] + H+ [extracellular space] → D-Galacturonate [cytosol] + H+ [cytosol]. D-galacturonate transport via proton symport, reversible, encoded by WP_162238018.1.
- ATP [cytosol] + D-Galactose [extracellular space] + H2O [cytosol] → ADP [cytosol] + D-Galactose [cytosol] + H+ [cytosol] + Phosphate [cytosol]. D-galactose transport via ABC system (EC 3.6.3.17), encoded by WP_055790008.1.
- D-Galactose [extracellular space] + H+ [extracellular space] → D-Galactose [cytosol] + H+ [cytosol]. D galactose transport in via proton symport, encoded by WP_055793667.1 or WP_082481167.1.
- D-Glucosamine [extracellular space] + Phosphoenolpyruvate [cytosol] → D-Glucosamine 6-phosphate [cytosol] + Pyruvate [cytosol]. D-glucosamine transport via PEP:Pyr PTS, encoded by WP_055787137.1 and WP_055788953.1.
- ATP [cytosol] + Glucomannan (n=4 repeat units, glc beta-1,4 man) [extracellular space] + H2O [cytosol] → ADP [cytosol] + Glucomannan (n=4 repeat units, glc beta-1,4 man) [cytosol] + H+ [cytosol] + Phosphate [cytosol]. Glucomannan transport via ABC system, encoded by WP_055786921.1 and WP_055788494.1 and WP_082481491.1.
- ATP [cytosol] + Glucomannan (n=6 repeat units, glc beta-1,4 man) [extracellular space] + H2O [cytosol] → ADP [cytosol] + Glucomannan (n=6 repeat units, glc beta-1,4 man) [cytosol] + H+ [cytosol] + Phosphate [cytosol]. Glucomannan transport via ABC system, encoded by WP_055786921.1 and WP_055788494.1 and WP_082481491.1.
- D-Gluconate [extracellular space] + H+ [extracellular space] → D-Gluconate [cytosol] + H+ [cytosol]. D-gluconate transport via proton symport, reversible, encoded by WP_055790934.1 or WP_055790989.1.
- D-Glucuronate [extracellular space] + H+ [extracellular space] → D-Glucuronate [cytosol] + H+ [cytosol]. D-glucuronate transport via proton symport, reversible, encoded by WP_055792294.1 or WP_162238018.1.
- ATP [cytosol] + D-Glucose [extracellular space] + H2O [cytosol] → ADP [cytosol] + D-Glucose [cytosol] + H+ [cytosol] + Phosphate [cytosol]. D-glucose transport via ABC system (EC 3.6.3.17), encoded by WP_055790008.1 or (WP_055789508.1 and WP_235577238.1) or (WP_055786029.1 and WP_055786032.1 and WP_055789284.1) or (WP_055787700.1 and WP_055789508.1 and WP_055789512.1 and WP_082481647.1).
- D-Glucose [extracellular space] + Phosphoenolpyruvate [cytosol] → D-Glucose 6-phosphate [cytosol] + Pyruvate [cytosol]. D-glucose transport via PEP:Pyr PTS, encoded by WP_055787137.1 or (WP_055787137.1 and WP_055788953.1).
- ATP [cytosol] + L-Glutamine [extracellular space] + H2O [cytosol] → ADP [cytosol] + L-Glutamine [cytosol] + H+ [cytosol] + Phosphate [cytosol]. L-glutamine transport via ABC system (EC 3.6.3.21), encoded by WP_055793280.1 or WP_055794070.1 or WP_230674052.1 or (WP_055786688.1 and WP_055794070.1) or (WP_055787023.1 and WP_200930988.1 and WP_230671880.1) or (WP_055793280.1 and WP_055793283.1 and WP_230674052.1).
- ATP [cytosol] + Beta-1,3/1,4-glucan (Barley, n=6, Glc beta1->3,4 Glc) [extracellular space] + H2O [cytosol] → ADP [cytosol] + Beta-1,3/1,4-glucan (Barley, n=6, Glc beta1->3,4 Glc) [cytosol] + H+ [cytosol] + Phosphate [cytosol]. Glucan transport via ATP transporter, no gene assigned.
- ATP [cytosol] + Beta-1,3/1,4-glucan (Barley, n=4, Glc beta1->3,4 Glc) [extracellular space] + H2O [cytosol] → ADP [cytosol] + Beta-1,3/1,4-glucan (Barley, n=4, Glc beta1->3,4 Glc) [cytosol] + H+ [cytosol] + Phosphate [cytosol]. Glucan transport via ATP transporter, no gene assigned.
- ATP [cytosol] + L-Glutamate [extracellular space] + H2O [cytosol] → ADP [cytosol] + L-Glutamate [cytosol] + H+ [cytosol] + Phosphate [cytosol]. L-glutamate transport via ABC system (EC 3.6.3.21), encoded by WP_055790823.1 or WP_055790824.1 or WP_055793280.1 or WP_230674052.1.
- ATP [cytosol] + Glycine betaine [extracellular space] + H2O [cytosol] → ADP [cytosol] + Glycine betaine [cytosol] + H+ [cytosol] + Phosphate [cytosol]. Glycine betaine transport via ABC system, encoded by WP_055791608.1 or (WP_055791608.1 and WP_230674084.1) or (WP_055792956.1 and WP_055792959.1 and WP_055792961.1 and WP_055793228.1).
- Glycine betaine [extracellular space] + H+ [extracellular space] → Glycine betaine [cytosol] + H+ [cytosol]. Glycine betaine transport via proton symport, reversible, encoded by WP_055790890.1.
- ATP [cytosol] + Glycerol 3-phosphate [extracellular space] + H2O [cytosol] → ADP [cytosol] + Glycerol 3-phosphate [cytosol] + H+ [cytosol] + Phosphate [cytosol]. Sn-Glycerol 3-phosphate transport via ABC system (EC 3.6.3.20), encoded by (WP_055784680.1 and WP_082480908.1) or (WP_055784609.1 and WP_082481647.1 and WP_082481649.1).
- Glycerol 3-phosphate [extracellular space] + Phosphate [cytosol] → Glycerol 3-phosphate [cytosol] + Phosphate [extracellular space]. Glycerol-3-phosphate : phosphate antiporter, encoded by WP_055793817.1.
- ATP [cytosol] + Glycine [periplasm] + H2O [cytosol] → ADP [cytosol] + Glycine [cytosol] + H+ [cytosol] + Phosphate [cytosol]. Glycine transport via ABC system, encoded by WP_230674052.1 or (WP_055787414.1 and WP_055787436.1 and WP_055787440.1 and WP_055787442.1 and WP_082480991.1).
- ATP [cytosol] + Reduced glutathione [extracellular space] + H2O [cytosol] → ADP [cytosol] + Reduced glutathione [cytosol] + H+ [cytosol] + Phosphate [cytosol]. Glutathione transport, encoded by WP_055786732.1 or WP_055789719.1 or (WP_055789719.1 and WP_082480967.1).
- Hydrogen sulfide [cytosol] ⇌ Hydrogen sulfide [extracellular space]. H2s transport (diffusion), spontaneous (no gene).
- ATP [cytosol] + H2O [cytosol] + Hexanesulfonate [extracellular space] → ADP [cytosol] + H+ [cytosol] + Hexanesulfonate [cytosol] + Phosphate [cytosol]. Hexanesulfonate transport via ABC system, encoded by WP_082481620.1 and WP_235577276.1.
- ATP [cytosol] + H2O [cytosol] + L-Histidine [extracellular space] → ADP [cytosol] + H+ [cytosol] + L-Histidine [cytosol] + Phosphate [cytosol]. L-histidine transport via ABC system (EC 3.6.3.21), encoded by WP_055793280.1 or WP_230674052.1.
- 4-Amino-5-hydroxymethyl-2-methylpyrimidine [extracellular space] + ATP [cytosol] + H2O [cytosol] → 4-Amino-5-hydroxymethyl-2-methylpyrimidine [cytosol] + ADP [cytosol] + H+ [cytosol] + Phosphate [cytosol]. Hydroxymethl pyrimidine phosphate ABC transport, encoded by (WP_055787790.1 and WP_055792473.1) or (WP_055792473.1 and WP_082481463.1) or (WP_055787786.1 and WP_055787790.1 and WP_055792473.1) or (WP_055787786.1 and WP_055792473.1 and WP_082481463.1).
- 4-Hydroxyphenylacetate [extracellular space] + H+ [extracellular space] → 4-Hydroxyphenylacetate [cytosol] + H+ [cytosol]. Ydroxyphenylacetate transport in via proton symporter, no gene assigned.
- ATP [cytosol] + H2O [cytosol] + L-Isoleucine [extracellular space] → ADP [cytosol] + H+ [cytosol] + L-Isoleucine [cytosol] + Phosphate [cytosol]. L-isoleucine transport via ABC system, encoded by WP_055793280.1 or WP_230674052.1.
- ATP [cytosol] + H2O [cytosol] + Myo-Inositol [extracellular space] → ADP [cytosol] + H+ [cytosol] + Myo-Inositol [cytosol] + Phosphate [cytosol]. Inositol transport in via ABC transport, encoded by WP_055785974.1 and WP_055790442.1 and WP_055794108.1.
- H+ [extracellular space] + Myo-Inositol [extracellular space] → H+ [cytosol] + Myo-Inositol [cytosol]. Inositol transport in via proton symport, encoded by WP_055785011.1.
- H+ [extracellular space] + Inosine [extracellular space] → H+ [cytosol] + Inosine [cytosol]. Inosine transport in via proton symport, encoded by WP_055785875.1.
- ATP [cytosol] + H2O [cytosol] + Isethionate [extracellular space] → ADP [cytosol] + H+ [cytosol] + Isethionate [cytosol] + Phosphate [cytosol]. Isethionate transport via ABC system, encoded by WP_082481620.1 and WP_235577276.1.
- ATP [cytosol] + H2O [cytosol] + Potassium [extracellular space] → ADP [cytosol] + H+ [cytosol] + Potassium [cytosol] + Phosphate [cytosol]. Potassium ABC transporter (EC 3.6.3.10, 3.6.3.12), encoded by WP_055794002.1 and WP_055794003.1 and WP_055794004.1.
- ATP [cytosol] + H2O [cytosol] + Lactose [extracellular space] → ADP [cytosol] + H+ [cytosol] + Lactose [cytosol] + Phosphate [cytosol]. Lactose transport via ABC system (import), encoded by (WP_055789508.1 and WP_235577238.1) or (WP_055785568.1 and WP_055785571.1 and WP_235577167.1).
- L-Cysteate [extracellular space] + ATP [cytosol] + H2O [cytosol] → L-Cysteate [cytosol] + ADP [cytosol] + H+ [cytosol] + Phosphate [cytosol]. Cysteate transport via ABC system, encoded by WP_082481620.1 and WP_235577276.1.
- ATP [cytosol] + H2O [cytosol] + L-Leucine [extracellular space] → ADP [cytosol] + H+ [cytosol] + L-Leucine [cytosol] + Phosphate [cytosol]. L-leucine transport via ABC system, encoded by WP_055793280.1 or WP_230674052.1.
- L-Leucine [periplasm] + Sodium [periplasm] ⇌ L-Leucine [cytosol] + Sodium [cytosol]. L-leucine transport in via sodium symport, no gene assigned.
- H+ [extracellular space] + L-Leucine [extracellular space] → H+ [cytosol] + L-Leucine [cytosol]. L leucine reversible transport via proton symport, encoded by WP_055789183.1.
- H+ [extracellular space] + Lipoate [extracellular space] → H+ [cytosol] + Lipoate [cytosol]. Lipoate transport via proton symport, encoded by WP_055786840.1.
- ATP [cytosol] + H2O [cytosol] + Laminaribiose [extracellular space] → ADP [cytosol] + H+ [cytosol] + Laminaribiose [cytosol] + Phosphate [cytosol]. Laminoribiose transport via ABC-transporter, encoded by WP_055786914.1 or WP_055790008.1.
- H+ [extracellular space] + L-Lysine [cytosol] → H+ [cytosol] + L-Lysine [extracellular space]. L lysine transport out via proton antiport reversible, encoded by WP_055786146.1.
- H+ [extracellular space] + L-Lactate [cytosol] → H+ [cytosol] + L-Lactate [extracellular space]. L LACt3, encoded by WP_082481178.1.
- ATP [cytosol] + H2O [cytosol] + Maltoheptaose [extracellular space] → ADP [cytosol] + H+ [cytosol] + Maltoheptaose [cytosol] + Phosphate [cytosol]. MALTHPabc, encoded by WP_055786029.1 and WP_055786032.1.
- ATP [cytosol] + H2O [cytosol] + Maltohexaose [extracellular space] → ADP [cytosol] + H+ [cytosol] + Maltohexaose [cytosol] + Phosphate [cytosol]. Maltohexaose transport via ABC system, encoded by WP_055784787.1 and WP_082480905.1.
- ATP [cytosol] + H2O [cytosol] + Maltotriose [extracellular space] → ADP [cytosol] + H+ [cytosol] + Maltotriose [cytosol] + Phosphate [cytosol]. Maltotriose transport via ABC system (EC 3.6.3), encoded by WP_055790008.1 or WP_055790034.1 or (WP_055784787.1 and WP_082480905.1).
- ATP [cytosol] + H2O [cytosol] + Maltose [extracellular space] → ADP [cytosol] + H+ [cytosol] + Maltose [cytosol] + Phosphate [cytosol]. Maltose transport via ABC system (EC 3.6.3.19), encoded by WP_055790008.1 or WP_055790034.1 or (WP_055784680.1 and WP_055785246.1) or (WP_055784787.1 and WP_082480905.1) or (WP_055789508.1 and WP_235577238.1) or (WP_055785676.1 and WP_055785705.1 and WP_082480923.1) or (WP_055786029.1 and WP_055786032.1 and WP_055789284.1) or (WP_055787700.1 and WP_055789508.1 and WP_055789512.1 and WP_082481647.1).
- Maltose [extracellular space] + Phosphoenolpyruvate [cytosol] → Maltose 6'-phosphate [cytosol] + Pyruvate [cytosol]. Maltose transport via PEP:Pyr PTS, encoded by WP_055787137.1 and WP_055788953.1.
- H+ [extracellular space] + L-Malate [extracellular space] → H+ [cytosol] + L-Malate [cytosol]. L malate reversible transport via proton symport, encoded by WP_055786604.1.
- ATP [cytosol] + H2O [cytosol] + Mannobiose (beta-1,4) [extracellular space] → ADP [cytosol] + H+ [cytosol] + Mannobiose (beta-1,4) [cytosol] + Phosphate [cytosol]. Mannobiose transport via ABC transporter, encoded by WP_055786911.1 and WP_055786914.1 and WP_055786918.1.
- ATP [cytosol] + H2O [cytosol] + Mannotriose (beta-1,4) [extracellular space] → ADP [cytosol] + H+ [cytosol] + Mannotriose (beta-1,4) [cytosol] + Phosphate [cytosol]. Mannotriose transport via ABC transporter, encoded by WP_055786911.1 and WP_055786914.1 and WP_055786918.1.
- ATP [cytosol] + H2O [cytosol] + Mannotetraose [extracellular space] → ADP [cytosol] + H+ [cytosol] + Mannotetraose [cytosol] + Phosphate [cytosol]. Mannotetraose transport via ABC transporter, encoded by WP_055786911.1 and WP_055786914.1 and WP_055786918.1.
- D-Mannose [extracellular space] + Phosphoenolpyruvate [cytosol] → D-Mannose 6-phosphate [cytosol] + Pyruvate [cytosol]. D-mannose transport via PEP:Pyr PTS, encoded by WP_055787137.1 or (WP_055787137.1 and WP_055788953.1 and WP_082481017.1).
- ATP [cytosol] + H2O [cytosol] + Melibiose [extracellular space] → ADP [cytosol] + H+ [cytosol] + Melibiose [cytosol] + Phosphate [cytosol]. Melibiose transport via ABC system (import), encoded by WP_055790008.1.
- ATP [cytosol] + H2O [cytosol] + D-Methionine [extracellular space] → ADP [cytosol] + H+ [cytosol] + D-Methionine [cytosol] + Phosphate [cytosol]. D-methionine transport via ABC system, encoded by WP_055785837.1 or WP_055785840.1 or WP_055793601.1 or (WP_055785834.1 and WP_055785837.1 and WP_055785840.1).
- ATP [cytosol] + H2O [cytosol] + L-Methionine Sulfoxide [extracellular space] → ADP [cytosol] + H+ [cytosol] + L-Methionine Sulfoxide [cytosol] + Phosphate [cytosol]. L-Methionine S-oxide transport via ABC system, encoded by WP_055785840.1.
- ATP [cytosol] + H2O [cytosol] + L-methionine-R-sulfoxide [extracellular space] → ADP [cytosol] + H+ [cytosol] + L-methionine-R-sulfoxide [cytosol] + Phosphate [cytosol]. L-Methionine R-oxide transport via ABC system, encoded by WP_055785840.1.
- ATP [cytosol] + H2O [cytosol] + L methionine R oxide [extracellular space] → ADP [cytosol] + H+ [cytosol] + L methionine R oxide [cytosol] + Phosphate [cytosol]. L methionine R oxide transport via ABC system, encoded by WP_055785837.1.
- ATP [cytosol] + H2O [cytosol] + L Methionine S oxide [extracellular space] → ADP [cytosol] + H+ [cytosol] + L Methionine S oxide [cytosol] + Phosphate [cytosol]. L methionine S oxide transport via ABC system, encoded by WP_055785837.1.
- ATP [cytosol] + H2O [cytosol] + L-Methionine [extracellular space] → ADP [cytosol] + H+ [cytosol] + L-Methionine [cytosol] + Phosphate [cytosol]. L-methionine transport via ABC system, encoded by WP_055785834.1 or WP_055785837.1 or WP_055785840.1 or WP_055785857.1 or WP_055793280.1 or WP_230674052.1 or (WP_055785834.1 and WP_055785837.1) or (WP_055785837.1 and WP_055785840.1) or (WP_055785834.1 and WP_055785837.1 and WP_055785840.1).
- Magnesium [cytosol] ⇌ Magnesium [extracellular space]. Magnesium transport in/out via permease (no H+), encoded by WP_230673080.1.
- D-Mannitol [extracellular space] + Phosphoenolpyruvate [cytosol] → D-Mannitol 1-phosphate [cytosol] + Pyruvate [cytosol]. Mannitol transport via PEP:Pyr PTS, encoded by WP_055787137.1 or WP_055788046.1 or (WP_055787142.1 and WP_055787145.1) or (WP_055787137.1 and WP_055787142.1 and WP_055788953.1).
- ATP [cytosol] + H2O [cytosol] + Methanesulfonate [extracellular space] → ADP [cytosol] + H+ [cytosol] + Methanesulfonate [cytosol] + Phosphate [cytosol]. Methanesulfonate transport via ABC system, encoded by WP_082481620.1 and WP_235577276.1.
- 2 H+ [extracellular space] + Sodium [cytosol] → 2 H+ [cytosol] + Sodium [extracellular space]. Sodium proton antiporter (H:NA is 2), encoded by (WP_055790568.1 and WP_082481217.1) or (WP_055790560.1 and WP_055790568.1 and WP_082481217.1).
- ATP [cytosol] + H2O [cytosol] + Nickel [extracellular space] → ADP [cytosol] + H+ [cytosol] + Nickel [cytosol] + Phosphate [cytosol]. Nickel transport via ABC system (EC 3.6.3.24), encoded by WP_055793601.1 or WP_055794806.1.
- ATP [cytosol] + H2O [cytosol] + Phosphate [extracellular space] → ADP [cytosol] + H+ [cytosol] + 2 Phosphate [cytosol]. Phosphate transport via ABC system (EC 3.6.3.27), encoded by WP_055787623.1 or WP_055791549.1 or (WP_055787626.1 and WP_055788985.1) or (WP_055787629.1 and WP_055788985.1) or (WP_055787626.1 and WP_055787629.1 and WP_055788985.1).
- ATP [cytosol] + H2O [cytosol] + L-Proline [extracellular space] → ADP [cytosol] + H+ [cytosol] + Phosphate [cytosol] + L-Proline [cytosol]. L-proline transport via ABC system, encoded by WP_055791608.1 or WP_055793280.1 or WP_230674052.1 or (WP_055791608.1 and WP_230674084.1) or (WP_055792956.1 and WP_055792959.1 and WP_055792961.1 and WP_055793228.1).
- ATP [cytosol] + H2O [cytosol] + Putrescine [extracellular space] → ADP [cytosol] + H+ [cytosol] + Phosphate [cytosol] + Putrescine [cytosol]. Putrescine transport via ABC system (EC 3.6.3.31), encoded by WP_055785974.1 or WP_055794670.1 or WP_055794671.1 or (WP_055785974.1 and WP_055794671.1) or (WP_055794670.1 and WP_200919693.1) or (WP_055794668.1 and WP_055794670.1 and WP_200919693.1) or (WP_055794668.1 and WP_055794670.1 and WP_055794671.1 and WP_200919693.1).
- H+ [extracellular space] + Riboflavin C17H20N4O6 [extracellular space] → H+ [cytosol] + Riboflavin C17H20N4O6 [cytosol]. Riboflavin transport in via proton symport, encoded by WP_055792470.1.
- ATP [cytosol] + H2O [cytosol] + L-Rhamnose [extracellular space] → ADP [cytosol] + H+ [cytosol] + Phosphate [cytosol] + L-Rhamnose [cytosol]. L-rhamnose transport (ATP-dependent), encoded by WP_055786921.1 and WP_055786924.1.
- ATP [cytosol] + H2O [cytosol] + L-Serine [periplasm] → ADP [cytosol] + H+ [cytosol] + Phosphate [cytosol] + L-Serine [cytosol]. L-serine transport via ABC system (periplasm), encoded by WP_055787414.1 and WP_055787436.1 and WP_055787440.1 and WP_055787442.1 and WP_082480991.1.
- H+ [extracellular space] + Shikimate [extracellular space] → H+ [cytosol] + Shikimate [cytosol]. SKMt2, encoded by WP_055791318.1.
- ATP [cytosol] + H2O [cytosol] + Iron bound extracellular staphyloferrin A [extracellular space] → ADP [cytosol] + Fe2+ [cytosol] + H+ [cytosol] + Phosphate [cytosol] + Staphyloferrin A [cytosol]. Siderophore Mediated Iron Acquisition: Staphyloferrin B transport via ABC, no gene assigned.
- Staphyloferrin A [cytosol] → Staphyloferrin A [extracellular space]. STFRNAt, encoded by WP_082480968.1.
- H+ [extracellular space] + Sulfate [extracellular space] → H+ [cytosol] + Sulfate [cytosol]. Sulfate transport in via proton symport, encoded by WP_055785533.1 or WP_055785679.1.
- ATP [cytosol] + H2O [cytosol] + Spermidine [extracellular space] → ADP [cytosol] + H+ [cytosol] + Phosphate [cytosol] + Spermidine [cytosol]. Spermidine transport via ABC system (EC 3.6.3.31), encoded by WP_055794670.1 or WP_055794671.1 or WP_200919693.1 or (WP_055785974.1 and WP_055794671.1) or (WP_055794670.1 and WP_200919693.1) or (WP_055794668.1 and WP_055794670.1 and WP_200919693.1).
- ATP [cytosol] + H2O [cytosol] + Sucrose [periplasm] → ADP [cytosol] + H+ [cytosol] + Phosphate [cytosol] + Sucrose [cytosol]. Sucrose ABC transporter (periplasm), encoded by WP_055791034.1 and WP_055791037.1 and WP_082481299.1.
- Phosphoenolpyruvate [cytosol] + Sucrose [extracellular space] → Pyruvate [cytosol] + Sucrose 6-phosphate [cytosol]. Sucrose transport via PEP:Pyr PTS, encoded by WP_055787137.1 or (WP_055787137.1 and WP_055788953.1).
- ATP [cytosol] + H2O [cytosol] + Sulfoacetate [extracellular space] → ADP [cytosol] + H+ [cytosol] + Phosphate [cytosol] + Sulfoacetate [cytosol]. Sulfoacetate transport via ABC system, encoded by WP_082481620.1 and WP_235577276.1.
- ATP [cytosol] + H2O [cytosol] + Sulfate [extracellular space] → ADP [cytosol] + H+ [cytosol] + Phosphate [cytosol] + Sulfate [cytosol]. Sulfate transport via ABC system (EC 3.6.3.25), encoded by WP_055785974.1.
- ATP [cytosol] + H2O [cytosol] + Taurine [extracellular space] → ADP [cytosol] + H+ [cytosol] + Phosphate [cytosol] + Taurine [cytosol]. Taurine transport via ABC system (EC 3.6.3.36), encoded by WP_055789413.1 or WP_235577276.1 or (WP_082481620.1 and WP_235577276.1).
- ATP [cytosol] + H2O [cytosol] + Thiamin [extracellular space] → ADP [cytosol] + H+ [cytosol] + Phosphate [cytosol] + Thiamin [cytosol]. Thiamine transport via ABC system, encoded by (WP_055787790.1 and WP_055792473.1) or (WP_055792473.1 and WP_082481463.1) or (WP_055787786.1 and WP_055787790.1 and WP_055792473.1) or (WP_055787786.1 and WP_055792473.1 and WP_082481463.1).
- H+ [extracellular space] + L-Threonine [extracellular space] → H+ [cytosol] + L-Threonine [cytosol]. L threonine reversible transport via proton symport, encoded by WP_055784846.1.
- ATP [cytosol] + H2O [cytosol] + Trehalose [extracellular space] → ADP [cytosol] + H+ [cytosol] + Phosphate [cytosol] + Trehalose [cytosol]. Trehalose  transport via ABC system, encoded by WP_055790034.1 or (WP_055786029.1 and WP_055786032.1).
- Phosphoenolpyruvate [cytosol] + Trehalose [extracellular space] → Pyruvate [cytosol] + Alpha,alpha'-Trehalose 6-phosphate [cytosol]. Trehalose transport via PEP:Pyr PTS (EC 2.7.1.69), encoded by WP_055787137.1 or (WP_055787137.1 and WP_055788953.1).
- ATP [cytosol] + H2O [cytosol] + Thiosulfate [extracellular space] → ADP [cytosol] + H+ [cytosol] + Phosphate [cytosol] + Thiosulfate [cytosol]. Thiosulfate transport via ABC system (EC 3.6.3.25), encoded by WP_055785974.1.
- H+ [extracellular space] + Tetracycline [cytosol] → H+ [cytosol] + Tetracycline [extracellular space]. Tetracyline/H+ Antiport, encoded by WP_055790299.1.
- H+ [extracellular space] + Uracil [extracellular space] → H+ [cytosol] + Uracil [cytosol]. Uracil transport in via proton symport, encoded by WP_055787856.1 or WP_055790279.1.
- ATP [cytosol] + H2O [cytosol] + L-Valine [extracellular space] → ADP [cytosol] + H+ [cytosol] + Phosphate [cytosol] + L-Valine [cytosol]. L-valine transport via ABC system, encoded by WP_055793280.1 or WP_230674052.1.
- H+ [extracellular space] + L-Valine [extracellular space] → H+ [cytosol] + L-Valine [cytosol]. L valine reversible transport via proton symport, encoded by WP_055789183.1.
- ATP [cytosol] + H2O [cytosol] + Xylotriose [extracellular space] → ADP [cytosol] + H+ [cytosol] + Phosphate [cytosol] + Xylotriose [cytosol]. Xylotriose ABC transport, encoded by WP_055786921.1.
- ATP [cytosol] + H2O [cytosol] + Xylan (4 backbone units, 1 glcur side chain) [extracellular space] → ADP [cytosol] + H+ [cytosol] + Phosphate [cytosol] + Xylan (4 backbone units, 1 glcur side chain) [cytosol]. Oligo-xylan ABC transport, encoded by WP_055786921.1 or (WP_055786921.1 and WP_055786924.1).
- ATP [cytosol] + H2O [cytosol] + Xylobiose [extracellular space] → ADP [cytosol] + H+ [cytosol] + Phosphate [cytosol] + Xylobiose [cytosol]. Xylobiose ABC transport, encoded by WP_055786921.1.
- ATP [cytosol] + H2O [cytosol] + D-Xylose [extracellular space] → ADP [cytosol] + H+ [cytosol] + Phosphate [cytosol] + D-Xylose [cytosol]. D-xylose transport via ABC system, encoded by WP_055786921.1 or (WP_055786921.1 and WP_055786924.1) or (WP_055785026.1 and WP_055789692.1 and WP_235577164.1).
- H+ [extracellular space] + D-Xylose [extracellular space] → H+ [cytosol] + D-Xylose [cytosol]. D-xylose transport in via proton symport, encoded by WP_055789508.1 or WP_055793667.1 or WP_082481167.1.
- ATP [cytosol] + H2O [cytosol] + Zinc [extracellular space] → ADP [cytosol] + H+ [cytosol] + Phosphate [cytosol] + Zinc [cytosol]. Zinc transport via ABC system (EC 3.6.3.5), encoded by WP_055792009.1 or WP_055792036.1 or WP_055794021.1.
- Folate [extracellular space] → Folate [cytosol]. Facilitated diffusion, encoded by WP_055792470.1.
- R Acetoin [extracellular space] + ATP [cytosol] + H2O [cytosol] → R Acetoin [cytosol] + ADP [cytosol] + H+ [cytosol] + Phosphate [cytosol]. Acetoin transport via ABC system, encoded by WP_055794208.1 or (WP_055787759.1 and WP_055790873.1).
- R Acetoin [cytosol] + ATP [cytosol] + H2O [cytosol] → R Acetoin [extracellular space] + ADP [cytosol] + H+ [cytosol] + Phosphate [cytosol]. Acetoin efflux  via ABC system, encoded by WP_055787759.1 and WP_055790873.1.
- ATP [cytosol] + Choline [extracellular space] + H2O [cytosol] → ADP [cytosol] + Choline [cytosol] + H+ [cytosol] + Phosphate [cytosol]. Choline transport via ABC system, encoded by WP_055792956.1 and WP_055792959.1 and WP_055792961.1 and WP_055793228.1.
- ATP [cytosol] + Choline [cytosol] + H2O [cytosol] → ADP [cytosol] + Choline [extracellular space] + H+ [cytosol] + Phosphate [cytosol]. T00114b, encoded by WP_055792956.1 and WP_055792959.1 and WP_055792961.1 and WP_055793228.1.
- Co2+ [cytosol] ⇌ Co2+ [extracellular space]. Cobalt (Co+2) transport via diffusion (extracellular to cytoplasm), encoded by WP_230673080.1.
- ATP [cytosol] + Co2+ [extracellular space] + H2O [cytosol] → ADP [cytosol] + Co2+ [cytosol] + H+ [cytosol] + Phosphate [cytosol]. Cobalt transport via ABC system, encoded by WP_055792009.1 or WP_082481463.1.
- ATP [cytosol] + Copper [extracellular space] + H2O [cytosol] → ADP [cytosol] + Copper [cytosol] + H+ [cytosol] + Phosphate [cytosol]. Copper transport via ABC system (EC 3.6.3.4), encoded by WP_055791495.1.
- ATP [cytosol] + Copper [cytosol] + H2O [cytosol] → ADP [cytosol] + Copper [extracellular space] + H+ [cytosol] + Phosphate [cytosol]. Copper export via ATPase (EC 3.6.3.4), encoded by WP_055791495.1 or WP_157603241.1.
- ATP [cytosol] + H2O [cytosol] + Manganese [extracellular space] → ADP [cytosol] + H+ [cytosol] + Manganese [cytosol] + Phosphate [cytosol]. Manganese transport via ABC system (EC 3.6.3.35), encoded by WP_055792036.1 or WP_235577260.1.
- ATP [cytosol] + H2O [cytosol] + Manganese [cytosol] → ADP [cytosol] + H+ [cytosol] + Manganese [extracellular space] + Phosphate [cytosol]. T0034b (EC 3.6.3.35), encoded by WP_055786007.1 and WP_055786014.1 and WP_055786280.1.
- 2 H+ [extracellular space] + Manganese [cytosol] → 2 H+ [cytosol] + Manganese [extracellular space]. Mn2t, encoded by WP_055791048.1.
- ATP [cytosol] + H2O [cytosol] + Molybdate [extracellular space] → ADP [cytosol] + H+ [cytosol] + Molybdate [cytosol] + Phosphate [cytosol]. Molybdate transport via ABC system (EC 3.6.3.29), encoded by WP_055785799.1 and WP_055785801.1 and WP_055785819.1.
- ATP [cytosol] + H2O [cytosol] + Molybdate [cytosol] → ADP [cytosol] + H+ [cytosol] + Molybdate [extracellular space] + Phosphate [cytosol]. T06232b (EC 3.6.3.29), encoded by WP_055785799.1 and WP_055785801.1 and WP_055785819.1.
- ATP [cytosol] + H2O [cytosol] + D-Ribose [extracellular space] → ADP [cytosol] + H+ [cytosol] + Phosphate [cytosol] + D-Ribose [cytosol]. D-ribose transport via ABC system (EC 3.6.3.17), encoded by WP_055790061.1 or WP_082480962.1 or (WP_055784966.1 and WP_055789692.1) or (WP_055789508.1 and WP_235577238.1) or (WP_055789685.1 and WP_082480962.1) or (WP_055784966.1 and WP_082480962.1 and WP_107574040.1) or (WP_055786029.1 and WP_055786032.1 and WP_055789284.1) or (WP_055789685.1 and WP_055789689.1 and WP_082480962.1) or (WP_055787700.1 and WP_055789508.1 and WP_055789512.1 and WP_082481647.1).
- ATP [cytosol] + H2O [cytosol] + D-Ribose [cytosol] → ADP [cytosol] + H+ [cytosol] + Phosphate [cytosol] + D-Ribose [extracellular space]. D ribose transport out via ABC system, encoded by WP_055789685.1 and WP_055789689.1 and WP_082480962.1.
Boundary reactions, extracellular space, both ways: L Arabinitol; Chloride; 1-deoxy-D-xylulose; 3-[(3aS,4S,5R,7aS)-5-hydroxy-7a-methyl-1-oxo-octahydro-1H-indene-4-carboxylate.
Boundary reactions, cytosol, both ways: Acetyl-cystine-bimane; Arsenite; Bimane.

Genes: WP_055787137.1, WP_055788953.1, WP_055794208.1, WP_055787759.1, WP_055790873.1, WP_055785875.1, WP_055793280.1, WP_230674052.1, WP_082480941.1, WP_055794060.1, WP_082481635.1, WP_235577238.1, WP_055789508.1, WP_082481167.1, WP_055788046.1, WP_055790823.1, WP_055792470.1, WP_082481620.1, WP_235577276.1, WP_055791578.1, WP_055786914.1, WP_055786911.1, WP_055786918.1, WP_055792956.1, WP_055792959.1, WP_055792961.1, WP_055793228.1, WP_082480969.1, WP_230673080.1, WP_055792009.1, WP_082481463.1, WP_055787856.1, WP_055791495.1, WP_157603241.1, WP_055786729.1, WP_055786921.1, WP_055788491.1, WP_055789170.1, WP_055789172.1, WP_055794759.1, WP_055785974.1, WP_055788507.1, WP_055788510.1, WP_055788513.1, WP_055791353.1, WP_235577264.1, WP_055787979.1, WP_082481017.1, WP_055792557.1, WP_055786604.1, WP_055792294.1, WP_055788494.1, WP_082481491.1, WP_162238018.1, WP_055790008.1, WP_055793667.1, WP_055790934.1, WP_055790989.1, WP_055786029.1, WP_055786032.1, WP_055789284.1, WP_055787700.1, WP_055789512.1, WP_082481647.1, WP_055794070.1, WP_055786688.1, WP_055787023.1, WP_200930988.1, WP_230671880.1, WP_055793283.1, WP_055790824.1, WP_055791608.1, WP_230674084.1, WP_055790890.1, WP_055784680.1, WP_082480908.1, WP_055784609.1, WP_082481649.1, WP_055793817.1, WP_055787414.1, WP_055787436.1, WP_055787440.1, WP_055787442.1, WP_082480991.1, WP_055786732.1, WP_055789719.1, WP_082480967.1, WP_055787790.1, WP_055792473.1, WP_055787786.1, WP_055790442.1, WP_055794108.1, WP_055785011.1, WP_055794002.1, WP_055794003.1, WP_055794004.1, WP_055785568.1, WP_055785571.1, WP_235577167.1, WP_055789183.1, WP_055786840.1, WP_055786146.1, WP_082481178.1, WP_055784787.1, WP_082480905.1, WP_055790034.1, WP_055785246.1, WP_055785676.1, WP_055785705.1, WP_082480923.1, WP_055785837.1, WP_055785840.1, WP_055793601.1, WP_055785834.1, WP_055785857.1, WP_055787142.1, WP_055787145.1, WP_055792036.1, WP_235577260.1, WP_055786007.1, WP_055786014.1, WP_055786280.1, WP_055785799.1, WP_055785801.1, WP_055785819.1, WP_055791048.1, WP_055790568.1, WP_082481217.1, WP_055790560.1, WP_055794806.1, WP_055787623.1, WP_055791549.1, WP_055787626.1, WP_055788985.1, WP_055787629.1, WP_055794670.1, WP_055794671.1, WP_200919693.1, WP_055794668.1, WP_055790061.1, WP_082480962.1, WP_055784966.1, WP_055789692.1, WP_055789685.1, WP_107574040.1, WP_055789689.1, WP_055786924.1, WP_055791318.1, WP_055785533.1, WP_055785679.1, WP_082480968.1, WP_055791034.1, WP_055791037.1, WP_082481299.1, WP_055789413.1, WP_055784846.1, WP_055790299.1, WP_055790279.1, WP_055785026.1, WP_235577164.1, WP_055794021.1